# Cardiolipin Biosynthesis CL(i-12:0/i-20:0/a-17:0/a-21:0) (SMP0053704, PW054612)

Organism: Homo sapiens
Category: Disease

## Summary
Cardiolipin (CL) is an important component of the inner mitochondrial membrane where it constitutes about 20% of the total lipid composition. It is essential for the optimal function of numerous enzymes that are involved in mitochondrial energy metabolism. (Wikipedia) Cardiolipin biosynthesis occurs mainly in the mitochondria, but there also exists an alternative synthesis route for CDP-diacylglycerol that takes place in the endoplasmic reticulum. This second route may supplement this pathway. All membrane-localized enzymes are coloured dark green in the image. First, dihydroxyacetone phosphate (or glycerone phosphate) from glycolysis is used by the cytosolic enzyme glycerol-3-phosphate dehydrogenase [NAD(+)] to synthesize sn-glycerol 3-phosphate. Second, the mitochondrial outer membrane enzyme glycerol-3-phosphate acyltransferase esterifies an acyl-group to the sn-1 position of sn-glycerol 3-phosphate to form 1-acyl-sn-glycerol 3-phosphate (lysophosphatidic acid or LPA). Third, the enzyme 1-acyl-sn-glycerol-3-phosphate acyltransferase converts LPA into phosphatidic acid (PA or 1,2-diacyl-sn-glycerol 3-phosphate) by esterifying an acyl-group to the sn-2 position of the glycerol backbone. PA is then transferred to the inner mitochondrial membrane to continue cardiolipin synthesis. Fourth, magnesium-dependent phosphatidate cytidylyltransferase catalyzes the conversion of PA into CDP-diacylglycerol. Fifth, CDP-diacylglycerol--glycerol-3-phosphate 3-phosphatidyltransferase synthesizes phosphatidylglycerophosphate (PGP). Sixth, phosphatidylglycerophosphatase and protein-tyrosine phosphatase dephosphorylates PGP to form phosphatidylglycerol (PG). Last, cardiolipin synthase catalyzes the synthesis of cardiolipin by transferring a phosphatidyl group from a second CDP-diacylglycerol to PG. It requires a divalent metal cation cofactor. Newly synthesized cardiolipins undergo remodeling, a process carried out by the enzyme tafazzin. A mutated tafazzin gene disrupts this post-synthetic remodeling and causes Barth syndrome (BTHS), an X-linked human disease (PMID: 16973164). BTHS patients seem to lack acyl specificity and consequently, many potential cardiolipin species can exist (PMID: 16226238).

## Proteins
Phosphatidate cytidylyltransferase 2 (CDS2, O95674); Cardiolipin synthase (CRLS1, Q9UJA2); CDP-diacylglycerol--glycerol-3-phosphate 3-phosphatidyltransferase, mitochondrial (PGS1, Q32NB8); Glycerol-3-phosphate acyltransferase 1, mitochondrial (GPAM, Q9HCL2); Glycerol-3-phosphate dehydrogenase [NAD(+)], cytoplasmic (GPD1, P21695); Phosphatidylglycerophosphatase and protein-tyrosine phosphatase 1 (PTPMT1, Q8WUK0); 1-acyl-sn-glycerol-3-phosphate acyltransferase epsilon (AGPAT5, Q9NUQ2)

## Metabolites
CDP-DG(a-17:0/a-21:0); CDP-DG(i-12:0/i-20:0); CL(i-12:0/i-20:0/a-17:0/a-21:0); Coenzyme A; Cytidine monophosphate; Cytidine triphosphate; Dihydroxyacetone phosphate; Glycerol 3-phosphate; Hydrogen Ion; Isododecanoyl-CoA; Isoeicosanoyl-CoA; LPA(i-12:0/0:0); NAD; NADH; PA(i-12:0/i-20:0); PG(i-12:0/i-20:0); PGP(i-12:0/i-20:0); Phosphate; Pyrophosphate; Water

## Steps
1. NADH + Dihydroxyacetone phosphate + Hydrogen Ion => NAD + Glycerol 3-phosphate; catalyst: Glycerol-3-phosphate dehydrogenase [NAD(+)], cytoplasmic (GPD1)
2. Isododecanoyl-CoA + Glycerol 3-phosphate => Coenzyme A + LPA(i-12:0/0:0); catalyst: Glycerol-3-phosphate acyltransferase 1, mitochondrial (GPAM)
3. LPA(i-12:0/0:0) + Isoeicosanoyl-CoA => Coenzyme A + PA(i-12:0/i-20:0); catalyst: 1-acyl-sn-glycerol-3-phosphate acyltransferase epsilon (AGPAT5)
4. Cytidine triphosphate + PA(i-12:0/i-20:0) => CDP-DG(i-12:0/i-20:0) + Pyrophosphate; catalyst: Phosphatidate cytidylyltransferase 2 (CDS2); EC 2.7.7.41
5. CDP-DG(i-12:0/i-20:0) + Glycerol 3-phosphate => Cytidine monophosphate + PGP(i-12:0/i-20:0); catalyst: CDP-diacylglycerol--glycerol-3-phosphate 3-phosphatidyltransferase, mitochondrial (PGS1); EC 2.7.8.5
6. Water + PGP(i-12:0/i-20:0) => Phosphate + PG(i-12:0/i-20:0); catalyst: Phosphatidylglycerophosphatase and protein-tyrosine phosphatase 1 (PTPMT1)
7. CDP-DG(a-17:0/a-21:0) + PG(i-12:0/i-20:0) => Cytidine monophosphate + CL(i-12:0/i-20:0/a-17:0/a-21:0); catalyst: Cardiolipin synthase (CRLS1)

## Linked pathways
Glycolysis via Dihydroxyacetone phosphate

## References
PMID 16678169, PMID 21173190, PMID 22409430, PMID 18238778, PMID 16460752, PMID 24549054, PMID 7772607, PMID 14702039, PMID 17974005